EMBL GEMs Escherichia coli UMN026: Methionine Metabolism
Organism: Escherichia coli UMN026
16 reactions and 17 genes.
The model file names no subsystems; reactions are grouped by the subsystem or pathway that their identifiers have in BiGG, VMH, KEGG or MetaCyc, so a group may be only a fragment of its pathway.

- L-Homoserine + Succinyl-CoA → Coenzyme A + O-Succinyl-L-homoserine in the cytosol. Homoserine O-succinyltransferase (EC 2.3.1.46), encoded by YP_002415146.1.
- L-Cysteine + O-Succinyl-L-homoserine → L-Cystathionine + H+ + Succinate in the cytosol. O-succinylhomoserine lyase (L-cysteine) (EC 2.5.1.48), encoded by YP_002415084.1.
- L-Cystathionine + H2O → L-Homocysteine + Ammonium + Pyruvate in the cytosol. Cystathionine b-lyase (EC 4.4.1.8), encoded by YP_002412641.1 or YP_002414154.1.
- L-Homocysteine + L-Serine → L-Cystathionine + H2O in the cytosol. Cystathionine beta synthase (EC 4.2.1.22), encoded by YP_002413665.1.
- 5-Methyltetrahydrofolate + L-Homocysteine → H+ + L-Methionine + 5,6,7,8-Tetrahydrofolate in the cytosol. Methionine synthase (EC 2.1.1.13), encoded by YP_002411575.2 or YP_002414981.1 or YP_002415152.1.
- ATP + H2O + L-Methionine → S-Adenosyl-L-methionine + Phosphate + Diphosphate in the cytosol. Methionine adenosyltransferase (EC 2.5.1.6), encoded by YP_002413976.1.
- S-Adenosyl-L-methionine + Cytosine ⇌ S-Adenosyl-L-homocysteine + H+ + 5-Methylcytosine in the cytosol. Cytosine 5 methyltransferase (EC 2.1.1.37), no gene assigned.
- S-Adenosyl-L-homocysteine + H2O → Adenine + S-Ribosyl-L-homocysteine in the cytosol. S-adenosylhomocysteine nucleosidase (EC 3.2.2.9), encoded by YP_002410934.1.
- S-Ribosyl-L-homocysteine → 4,5-dihydroxy-2,3-pentanedione + L-Homocysteine in the cytosol. S-ribosylhomocysteine cleavage enzyme (EC 4.4.1.21), encoded by YP_002413705.1.
- 4,5-dihydroxy-2,3-pentanedione → (2R,4S)-2-methyl-2,4-dihydroxydihydrofuran-3-one in the cytosol. 4,5-dihydroxy-2,3-pentanedione cyclization (spontaneous), spontaneous (no gene).
- H2O + (2R,4S)-2-methyl-2,4-dihydroxydihydrofuran-3-one → (2R,4S)-2-methyl-2,3,3,4-tetrahydroxytetrahydrofuran in the cytosol. (2R,4S)-2-methyl-2,3,3,4-tetrahydroxytetrahydrofuran synthesis (spontaneous), spontaneous (no gene).
- 5-Methyltetrahydrofolate + L-Homocysteine → L-Methionine + 5,6,7,8-Tetrahydrofolate in the cytosol. METS (EC 2.1.1.13), encoded by YP_002414981.1 or YP_002415152.1.
- H2O + L-Methionine → 2-Oxobutanoate + Ammonium + Methanethiol in the cytosol. Methionine g lyase (EC 4.4.1.11), encoded by YP_002414485.1.
- Hydrogen peroxide + L-Methionine → H2O + L-methionine-R-sulfoxide in the cytosol. Methionine oxidation 2 (spontaneous), spontaneous (no gene).
- L-methionine-R-sulfoxide + Reduced thioredoxin → H2O + L-Methionine + Oxidized thioredoxin in the cytosol. L-methionine-R-sulfoxide reductase (EC 1.8.4.14), encoded by (YP_002412795.1 and YP_002413607.1) or (YP_002412795.1 and YP_002414936.1).
- L-Methionine Sulfoxide + Reduced thioredoxin → H2O + L-Methionine + Oxidized thioredoxin in the cytosol. L-methionine-S-oxide reductase (EC 1.8.4.14), encoded by (YP_002413607.1 and YP_002414705.1) or (YP_002413607.1 and YP_002415351.1) or (YP_002414705.1 and YP_002414936.1) or (YP_002414936.1 and YP_002415351.1).